Tryptophan metabolism in Homo sapiens
Subsystem of Generic genome-scale metabolic model of Homo sapiens (WalhoutLab/eFPA), a genome-scale metabolic model of Homo sapiens. It holds 19 reactions and 24 genes.

1. HMR_3164, EC 4.2.1.17
   crotonyl-CoA + H2O => (S)-3-hydroxybutyryl-CoA  (mitochondria)
   Genes: HADHA and EHHADH and ECHS1
   Evidence: PMID 1735445, 8012501, 8188243, 13295248

2. HMR_3166, EC 1.1.1.35, 1.1.1.211
   (S)-3-hydroxybutyryl-CoA + NAD+ => acetoacetyl-CoA + H+ + NADH  (mitochondria)
   Genes: HSD17B10 and HADHA and HADH
   Evidence: PMID 10231530, 10329704, 1651711, 1735445, 6773478, 7150615, 8188243, 8687463, 9553139

3. HMR_3885, EC 2.3.1.9
   acetoacetyl-CoA + CoA <=> 2 acetyl-CoA  (mitochondria)
   Genes: ACAT1
   Evidence: PMID 10064897, 10806397, 1121274, 11330060, 15733928, 1679347, 16927236, 17236799, 1735445, 1979337, 3194209, 6131897, 6378901, 7911016, 8241273, 3709573

4. HMR_4250
   2-amino-3-carboxymuconate semialdehyde => H+ + H2O + quinolinate  (cytosol)

5. HMR_8091, EC 4.1.1.28
   3-hydroxy-L-kynurenine + H+ => 3-hydroxykynurenamine + CO2  (cytosol)
   Genes: DDC

6. HMR_8092, EC 1.4.3.4
   3-hydroxykynurenamine + O2 => 4,8-dihydroxyquinoline + H+ + H2O2 + NH3  (cytosol)
   Genes: MAOB or MAOA

7. HMR_8563, EC 1.2.1.4, 1.2.1.5
   H2O + indole-3-acetaldehyde + NAD+ => 2 H+ + indoleacetate + NADH  (mitochondria)
   Genes: ALDH2 or ALDH1B1 or ALDH7A1

8. HMR_8564, EC 2.6.1.7
   AKG + kynurenine => 4-(2-aminophenyl)-2,4-dioxobutanoate + glutamate  (cytosol)
   Genes: AADAT or KYAT3 or KYAT1

9. HMR_8565
   4-(2-aminophenyl)-2,4-dioxobutanoate => 4-hydroxy-2-quinolinecarboxylic acid + H2O  (cytosol)

10. HMR_8566, EC 1.14.14.1
   H+ + melatonin + NADPH + O2 => 6-hydroxymelatonin + H2O + NADP+  (cytosol)
   Genes: CYP1B1 or CYP1A1 or CYP1A2 or CYP2C19

11. RE2426, EC 3.4.21.59
   H2O + melatonin <=> 6-hydroxymelatonin + 2 H+  (cytosol)
   Evidence: PMID 12044950

12. Kynurenine-Oxoglutarate Transaminase, EC 2.6.1.7
   AKG + kynurenine <=> glutamate + H2O + 4-hydroxy-2-quinolinecarboxylic acid  (mitochondria)
   Genes: AADAT or KYAT3
   Evidence: PMID 10756023

13. Kynurenine-Oxoglutarate Transaminase, EC 2.6.1.7
   AKG + 3-hydroxy-L-kynurenine <=> glutamate + H2O + xanthurenate  (mitochondria)
   Genes: AADAT
   Evidence: PMID 10559215, 8908429

14. Alcohol Dehydrogenase, EC 1.1.1.1
   NADP+ + 5-hydroxytryptophol <=> H+ + NADPH + 5-hydroxyindoleacetaldehyde  (mitochondria)
   Genes: ADHFE1
   Evidence: PMID 10336614

15. 5-Hydroxyindoleacetaldehyde:NAD+ Oxidoreductase, Mitochondrial, EC 1.5.1.12
   H2O + NAD+ + 5-hydroxyindoleacetaldehyde => 2 H+ + NADH + 5-hydroxyindoleacetate  (mitochondria)
   Genes: ALDH2 or ALDH1B1 or ALDH4A1
   Evidence: PMID 11306106

16. RE2439, EC 2.5.1.18
   4 H+ + 3 melatonin + 4 O2- => 3 formyl-N-acetyl-5-methoxykynurenamine + 2 H2O  (cytosol)
   Evidence: PMID 12044950

17. Glutathione Transferase, EC 2.5.1.18
   GSH + 3-hydroxykynurenine-O-beta-D-glucoside <=> H2O + glutathionyl-3-hydroxykynurenine glucoside  (mitochondria)
   Genes: MGST1 or GSTZ1 or GSTK1
   Evidence: PMID 10409626

18. RE2601C, EC 3.4.15.1
   H2O + melatonin <=> H+ + melatonin radical  (cytosol)
   Evidence: PMID 12044950

19. RE2746C
   melatonin radical => cyclic-3-hydroxymelatonin + H+  (cytosol)
   Evidence: PMID 12044950